2702.498 (emmamglass/bacterialvaginosis_interactions): Valine, leucine and isoleucine degradation
Organism: Gardnerella vaginalis
4 reactions and 3 genes.
The model file names no subsystems; reactions are grouped by the subsystem or pathway that their identifiers have in BiGG, VMH, KEGG or MetaCyc, so a group may be only a fragment of its pathway.
The model names genes by KEGG entries, such as gvh:HMPREF9231_0304. These are probably homologs, not this organism's own genes.

reaction | equation | compartment | EC | gene rule | PMID
rxn20619_c: Propionyl-Coa Carboxylase | Propionyl-CoA + H2CO3 + ATP => D-methylmalonyl-CoA + ADP + Phosphate + H+ | cytosol | 6.4.1.3 | gvh:HMPREF9231_0304 or gva:HMPREF0424_1199 | -
rxn38055_c: Valine Transaminase | 2-Oxoglutarate + L-Valine <=> L-Glutamate + 3-Methyl-2-oxobutanoate | cytosol | 2.6.1.42, 2.6.1.6 | gva:HMPREF0424_0858 | -
rxn38053_c: Isoleucine Transaminase | L-Isoleucine + 2-Oxoglutarate <=> 3MOP + L-Glutamate | cytosol | 2.6.1.42 | gva:HMPREF0424_0858 | -
rxn38054_c: BRANCHED-CHAINAMINOTRANSFERLEU-RXN | L-Leucine + 2-Oxoglutarate <=> 4MOP + L-Glutamate | cytosol | 2.6.1.42, 2.6.1.6, 2.6.1.67 | gva:HMPREF0424_0858 | -